Galactose metabolism in Paracoccus yeei FDAARGOS 252
Subsystem of EMBL GEMs Paracoccus yeei FDAARGOS 252, a genome-scale metabolic model of Paracoccus yeei FDAARGOS 252. It holds 3 reactions.
The model file names no subsystems; reactions are grouped by the subsystem or pathway that their identifiers have in BiGG, VMH, KEGG or MetaCyc, so a group may be only a fragment of its pathway.

1. Galactose 1 phosphate uridylyltransferase (GALT), EC 2.7.7.64
   Alpha-D-Galactose 1-phosphate + H+ + UTP ⇌ Diphosphate + UDPgalactose  (cytosol)

2. Beta-glucuronidase (tryptophanyl) (GLCAASE3)
   H2O + Tryptophanyl-beta-D-glucuronide → D-Glucuronate + H+ + L-Tryptophan  (cytosol)

3. Glucuronosyltransferase (tryptophanyl) (GLCURT)
   L-Tryptophan + UDP-D-glucuronate ⇌ UDP + Tryptophanyl-beta-D-glucuronide  (cytosol)